One subsystem of MGYG000317366.gff (ParkinsonLab/ChickenGIT_modeling), a genome-scale metabolic model of an organism or community that the file does not name: 3 reactions.

1. Acetate:CoA ligase (AMP-forming), EC 6.2.1.1
   ATP + CoA + Acetate => PPi + H+ + AMP + Acetyl-CoA  (cytosol)
   KEGG R00235; MetaNetX MNXR95413

2. ATP:acetate adenylyltransferase, EC 6.2.1.1
   ATP + Acetate => PPi + Acetyl adenylate  (cytosol)
   KEGG R00316; MetaNetX MNXR105307

3. acetyl adenylate:CoA acetyltransferase, EC 6.2.1.1
   CoA + Acetyl adenylate => H+ + AMP + Acetyl-CoA  (cytosol)
   KEGG R00236; MetaNetX MNXR105304

Subsystem: cis-genanyl-CoA degradation